Path2Models BMID000000142643: Biosynthesis of ansamycins
Organism: Nostoc sp. (strain ATCC 29411 / PCC 7524)
1 reaction and 2 genes.
The model assigns no subsystems; reactions are grouped by the KEGG pathway of their KEGG reaction, so a group may be only a fragment of its pathway. Arrows are two-way because the pipeline did not curate directions.

1. sedoheptulose-7-phosphate:D-glyceraldehyde-3-phosphate glycolaldehydetransferase, EC 2.2.1.-, 2.2.1.1
   sedoheptulose 7-phosphate(2-) + 1-deoxy-1-imino-D-erythrose 4-phosphate <=> 3-amino-3-deoxy-D-fructose 6-phosphate + D-ribose 5-phosphate  (intracellular)
   Genes: Nos7524_1021 or Nos7524_5030
   KEGG R06590

Genes: Nos7524_1021, Nos7524_5030